Pathway: Histidine metabolism - Prochlorococcus marinus MIT 9301
KEGG pathway pmg00340
Organism: Prochlorococcus marinus MIT 9301 (Prokaryotes > Bacteria > Cyanobacteriota > Prochlorococcus)
Projected from a reference pathway through KEGG orthologs, so not all of it need apply to this organism.
Class: Metabolism > Amino acid metabolism

## Histidine biosynthesis, PRPP => histidine (module M00026, partly present)
(1) 5-Phospho-alpha-D-ribose 1-diphosphate <=> 1-(5-Phospho-D-ribosyl)-ATP. 1-(5-Phospho-D-ribosyl)-ATP + Diphosphate <=> ATP + 5-Phospho-alpha-D-ribose 1-diphosphate (R01071, EC 2.4.2.17). Catalysed by ATP phosphoribosyltransferase: hisG (P9301_05861); ATP phosphoribosyltransferase regulatory subunit: hisZ (P9301_09591).
(2) 1-(5-Phospho-D-ribosyl)-ATP => Phosphoribosyl-AMP. 1-(5-Phospho-D-ribosyl)-ATP + H2O <=> Phosphoribosyl-AMP + Diphosphate (R04035, EC 3.6.1.31). Catalysed by phosphoribosyl-AMP cyclohydrolase / phosphoribosyl-ATP pyrophosphohydrolase: hisI (P9301_06041).
(3) Phosphoribosyl-AMP => 5-(5-Phospho-D-ribosylaminoformimino)-1-(5-phosphoribosyl)-imidazole-4-carboxamide. Phosphoribosyl-AMP + H2O <=> 5-(5-Phospho-D-ribosylaminoformimino)-1-(5-phosphoribosyl)-imidazole-4-carboxamide (R04037, EC 3.5.4.19). Catalysed by phosphoribosyl-AMP cyclohydrolase / phosphoribosyl-ATP pyrophosphohydrolase: hisI.
(4) 5-(5-Phospho-D-ribosylaminoformimino)-1-(5-phosphoribosyl)-imidazole-4-carboxamide <=> N-(5'-Phospho-D-1'-ribulosylformimino)-5-amino-1-(5''-phospho-D-ribosyl)-4-imidazolecarboxamide (R04640, EC 5.3.1.16). Catalysed by phosphoribosylformimino-5-aminoimidazole carboxamide ribotide isomerase: hisA (P9301_08571).
(5) N-(5'-Phospho-D-1'-ribulosylformimino)-5-amino-1-(5''-phospho-D-ribosyl)-4-imidazolecarboxamide => D-erythro-1-(Imidazol-4-yl)glycerol 3-phosphate. N-(5'-Phospho-D-1'-ribulosylformimino)-5-amino-1-(5''-phospho-D-ribosyl)-4-imidazolecarboxamide + L-Glutamine <=> D-erythro-1-(Imidazol-4-yl)glycerol 3-phosphate + 1-(5'-Phosphoribosyl)-5-amino-4-imidazolecarboxamide + L-Glutamate (R04558, EC 4.3.2.10). Catalysed by imidazole glycerol-phosphate synthase subunit HisF: hisF (P9301_04541), P9301_14301; imidazole glycerol-phosphate synthase subunit HisH: P9301_11661, P9301_14291.
(6) D-erythro-1-(Imidazol-4-yl)glycerol 3-phosphate => 3-(Imidazol-4-yl)-2-oxopropyl phosphate. D-erythro-1-(Imidazol-4-yl)glycerol 3-phosphate <=> 3-(Imidazol-4-yl)-2-oxopropyl phosphate + H2O (R03457, EC 4.2.1.19). Catalysed by imidazoleglycerol-phosphate dehydratase: P9301_03051.
(7) 3-(Imidazol-4-yl)-2-oxopropyl phosphate <=> L-Histidinol phosphate. L-Histidinol phosphate + 2-Oxoglutarate <=> 3-(Imidazol-4-yl)-2-oxopropyl phosphate + L-Glutamate (R03243, EC 2.6.1.9). Catalysed by histidinol-phosphate aminotransferase: P9301_02061.
(8) L-Histidinol phosphate => L-Histidinol. Reaction R03013. No gene is listed for this step.
(9) L-Histidinol => L-Histidinal. L-Histidinol + NAD+ <=> L-Histidinal + NADH + H+ (R03012, EC 1.1.1.23). Catalysed by histidinol dehydrogenase: hisD (P9301_16791).
(10) L-Histidinal => L-Histidine. L-Histidinal + H2O + NAD+ <=> L-Histidine + NADH + H+ (R01163, EC 1.1.1.23). Catalysed by histidinol dehydrogenase: hisD.

## Further reactions
  Imidazole-4-acetaldehyde => Imidazole-4-acetate. Imidazole-4-acetaldehyde + NAD+ + H2O <=> Imidazole-4-acetate + NADH + H+ (R04065, EC 1.2.1.3). Catalysed by aldehyde dehydrogenase (NAD+): P9301_03581.
  N-Formyl-L-aspartate => L-Aspartate. N-Formyl-L-aspartate + H2O <=> Formate + L-Aspartate (R00526, EC 3.5.1.15). Catalysed by aspartoacylase: aspA (P9301_02431).
